Tepidimicrobiaceae_MAG_12__testmultiplegenomes_RAST_fbamodel_SEED_model (TheMEMOLab/SalmonMicrobialGenomeAtlas_SMGA): Valine, leucine and isoleucine degradation
Organism: an organism or community that the file does not name
4 reactions and 2 genes.
The model file names no subsystems; reactions are grouped by the subsystem or pathway that their identifiers have in BiGG, VMH, KEGG or MetaCyc, so a group may be only a fragment of its pathway.

1. Propanoyl-CoA:carbon-dioxide ligase (ADP-forming), EC 6.4.1.3
   ATP + Propionyl-CoA + H2CO3 -> ADP + Phosphate + H+ + D-methylmalonyl-CoA  (cytosol_0)
   Genes: Tepidimicrobiaceae_MAG_12__testmultiplegenomes.RAST.CDS.1317

2. L-Isoleucine:2-oxoglutarate aminotransferase, EC 2.6.1.42
   2-Oxoglutarate + L-Isoleucine <-> L-Glutamate + 3MOP  (cytosol_0)
   Genes: Tepidimicrobiaceae_MAG_12__testmultiplegenomes.RAST.CDS.134

3. L-Valine:2-oxoglutarate aminotransferase, EC 2.6.1.42, 2.6.1.6
   2-Oxoglutarate + L-Valine <-> L-Glutamate + 3-Methyl-2-oxobutanoate  (cytosol_0)
   Genes: Tepidimicrobiaceae_MAG_12__testmultiplegenomes.RAST.CDS.134

4. L-Leucine:2-oxoglutarate aminotransferase, EC 2.6.1.42, 2.6.1.6, 2.6.1.67
   2-Oxoglutarate + L-Leucine <-> L-Glutamate + 4MOP  (cytosol_0)
   Genes: Tepidimicrobiaceae_MAG_12__testmultiplegenomes.RAST.CDS.134

Genes: Tepidimicrobiaceae_MAG_12__testmultiplegenomes.RAST.CDS.1317, Tepidimicrobiaceae_MAG_12__testmultiplegenomes.RAST.CDS.134